A KEGG organism pathway
Organism: Ethanoligenens harbinense (Prokaryotes > Bacteria > Clostridia > Ethanoligenens)
Projected from a reference pathway through KEGG orthologs, so not all of it need apply to this organism.

## Reaction sequence 1
1. IMP => Xanthosine 5'-phosphate. IMP + NAD+ + H2O <=> Xanthosine 5'-phosphate + NADH + H+ (R01130, EC 1.1.1.205). Catalysed by IMP dehydrogenase: Ethha_0277.
2. Xanthosine 5'-phosphate => GMP. ATP + Xanthosine 5'-phosphate + Ammonia <=> AMP + Diphosphate + GMP (R01230, EC 6.3.5.2). Catalysed by GMP synthase (glutamine-hydrolysing): Ethha_1704. Alternatively: ATP + Xanthosine 5'-phosphate + L-Glutamine + H2O <=> AMP + Diphosphate + GMP + L-Glutamate (R01231, EC 6.3.5.2). Catalysed by GMP synthase (glutamine-hydrolysing): Ethha_1704.
3. GMP <=> GDP. ATP + GMP <=> ADP + GDP (R00332, EC 2.7.4.8). Catalysed by guanylate kinase: Ethha_1473, Ethha_2118.
4. GDP <=> GTP. ATP + GDP <=> ADP + GTP (R00330, EC 2.7.4.6). Catalysed by nucleoside-diphosphate kinase: Ethha_1466.

## Reaction sequence 2
1. UMP <=> UDP. ATP + UMP <=> ADP + UDP (R00158, EC 2.7.4.22). Catalysed by uridylate kinase: Ethha_1623.
2. UDP <=> UTP. ATP + UDP <=> ADP + UTP (R00156, EC 2.7.4.6). Catalysed by nucleoside-diphosphate kinase: Ethha_1466.
3. UTP => CTP. ATP + UTP + Ammonia <=> ADP + Orthophosphate + CTP (R00571, EC 6.3.4.2). Catalysed by CTP synthase: Ethha_1645. Alternatively: ATP + UTP + L-Glutamine + H2O <=> ADP + Orthophosphate + CTP + L-Glutamate (R00573, EC 6.3.4.2). Catalysed by CTP synthase: Ethha_1645.
4. CTP <=> CDP. ATP + CDP <=> ADP + CTP (R00570, EC 2.7.4.6). Catalysed by nucleoside-diphosphate kinase: Ethha_1466.

## Reaction sequence 3
1. IMP => N6-(1,2-Dicarboxyethyl)-AMP. GTP + IMP + L-Aspartate <=> GDP + Orthophosphate + N6-(1,2-Dicarboxyethyl)-AMP (R01135, EC 6.3.4.4). Catalysed by adenylosuccinate synthase: Ethha_1973.
2. N6-(1,2-Dicarboxyethyl)-AMP => AMP. N6-(1,2-Dicarboxyethyl)-AMP <=> Fumarate + AMP (R01083, EC 4.3.2.2). Catalysed by adenylosuccinate lyase: Ethha_2687.
3. AMP <=> ADP. ATP + AMP <=> 2 ADP (R00127, EC 2.7.4.3). Catalysed by adenylate kinase: Ethha_0388.
4. ADP <=> ATP. ATP + NDP <=> ADP + Nucleoside triphosphate (R00331, EC 2.7.4.6). Catalysed by nucleoside-diphosphate kinase: Ethha_1466.

## Reaction sequence 4
1. ADP => dADP. dADP + Thioredoxin disulfide + H2O <=> Thioredoxin + ADP (R02017, EC 1.17.4.1). Catalysed by ribonucleoside-diphosphate reductase alpha chain: Ethha_0229.
2. dADP <=> dATP. ATP + dADP <=> ADP + dATP (R01137, EC 2.7.4.6). Catalysed by nucleoside-diphosphate kinase: Ethha_1466.
3. New starting compound: GDP => dGDP. dGDP + Thioredoxin disulfide + H2O <=> GDP + Thioredoxin (R02019, EC 1.17.4.1). Catalysed by ribonucleoside-diphosphate reductase alpha chain: Ethha_0229.
4. dGDP <=> dGTP. ATP + dGDP <=> ADP + dGTP (R01857, EC 2.7.4.6). Catalysed by nucleoside-diphosphate kinase: Ethha_1466.
5. New starting compound: CDP => dCDP. dCDP + Thioredoxin disulfide + H2O <=> Thioredoxin + CDP (R02024, EC 1.17.4.1). Catalysed by ribonucleoside-diphosphate reductase alpha chain: Ethha_0229.
6. dCDP <=> dCTP. ATP + dCDP <=> ADP + dCTP (R02326, EC 2.7.4.6). Catalysed by nucleoside-diphosphate kinase: Ethha_1466.
7. New starting compound: UDP <=> dUDP. dUDP + Thioredoxin disulfide + H2O <=> Thioredoxin + UDP (R02018, EC 1.17.4.1). Catalysed by ribonucleoside-diphosphate reductase alpha chain: Ethha_0229.
8. dUDP <=> dUTP. ATP + dUDP <=> ADP + dUTP (R02331, EC 2.7.4.6). Catalysed by nucleoside-diphosphate kinase: Ethha_1466.

## Reaction sequence 5 (genes listed for only part of it)
1. UDP <=> dUDP. Reaction R02018 (Ethha_0229), as in step 7 of reaction sequence 4.
2. dUDP <=> dUTP. Reaction R02331 (Ethha_1466), as in step 8 of reaction sequence 4.
3. dUTP => dUMP. dUTP + H2O <=> dUMP + Diphosphate (R02100, EC 3.6.1.23). Catalysed by dUTP diphosphatase: Ethha_0298.
4. dUMP => dTMP. 5,10-Methylenetetrahydrofolate + dUMP + NADPH + H+ <=> Tetrahydrofolate + dTMP + NADP+ (R06613, EC 2.1.1.148). Catalysed by thymidylate synthase (FAD): Ethha_1474.
5. dTMP => dTDP. Reaction R02094. No gene is listed for this step.
6. dTDP <=> dTTP. ATP + dTDP <=> ADP + dTTP (R02093, EC 2.7.4.6). Catalysed by nucleoside-diphosphate kinase: Ethha_1466.

## Reaction sequence 6 (genes listed for only part of it)
1. GMP => Guanosine. GMP + H2O <=> Guanosine + Orthophosphate (R01227, EC 3.1.3.5). Catalysed by 5'-nucleotidase: Ethha_1079; 5'-nucleotidase / UDP-sugar diphosphatase: Ethha_2299.
2. Guanosine <=> Guanine. Guanosine + Orthophosphate <=> Guanine + alpha-D-Ribose 1-phosphate (R02147, EC 2.4.2.1). Catalysed by purine-nucleoside phosphorylase: Ethha_0345.
3. Guanine => Xanthine. Reaction R01676. No gene is listed for this step.
4. Xanthine => Urate. Reaction R02103 or R02107. No gene is listed for this step.

## Further reactions
IMP => Inosine. IMP + H2O <=> Inosine + Orthophosphate (R01126, EC 3.1.3.5). Catalysed by 5'-nucleotidase: Ethha_1079; 5'-nucleotidase / UDP-sugar diphosphatase: Ethha_2299.
AMP => Adenosine. AMP + H2O <=> Adenosine + Orthophosphate (R00183, EC 3.1.3.5). Catalysed by 5'-nucleotidase: Ethha_1079; 5'-nucleotidase / UDP-sugar diphosphatase: Ethha_2299.
Inosine <=> Hypoxanthine. Inosine + Orthophosphate <=> Hypoxanthine + alpha-D-Ribose 1-phosphate (R01863, EC 2.4.2.1). Catalysed by purine-nucleoside phosphorylase: Ethha_0345.
Adenine => Hypoxanthine. Adenine + H2O <=> Hypoxanthine + Ammonia (R01244, EC 3.5.4.2). Catalysed by adenine deaminase: Ethha_0833.
Hypoxanthine => IMP. IMP + Diphosphate <=> Hypoxanthine + 5-Phospho-alpha-D-ribose 1-diphosphate (R01132, EC 2.4.2.8). Catalysed by hypoxanthine phosphoribosyltransferase: Ethha_2281.
dGTP => Deoxyguanosine. dGTP + H2O <=> Deoxyguanosine + Triphosphate (R01856, EC 3.1.5.1). Catalysed by dGTPase: Ethha_1056.
dGMP => Deoxyguanosine. dGMP + H2O <=> Deoxyguanosine + Orthophosphate (R01968, EC 3.1.3.5, 3.1.3.89). Catalysed by 5'-nucleotidase: Ethha_1079; 5'-deoxynucleotidase: Ethha_2762; 5'-nucleotidase / UDP-sugar diphosphatase: Ethha_2299.
Deoxyguanosine <=> Guanine. Deoxyguanosine + Orthophosphate <=> Guanine + 2-Deoxy-D-ribose 1-phosphate (R01969, EC 2.4.2.1). Catalysed by purine-nucleoside phosphorylase: Ethha_0345.
Guanine => GMP. GMP + Diphosphate <=> Guanine + 5-Phospho-alpha-D-ribose 1-diphosphate (R01229, EC 2.4.2.22, 2.4.2.8). Catalysed by hypoxanthine phosphoribosyltransferase: Ethha_2281; xanthine phosphoribosyltransferase: Ethha_0830.
dGMP <=> dGDP. ATP + dGMP <=> ADP + dGDP (R02090, EC 2.7.4.8). Catalysed by guanylate kinase: Ethha_1473, Ethha_2118.
Uracil => UMP. UMP + Diphosphate <=> Uracil + 5-Phospho-alpha-D-ribose 1-diphosphate (R00966, EC 2.4.2.9). Catalysed by uracil phosphoribosyltransferase: Ethha_1710; pyrimidine operon attenuation protein / uracil phosphoribosyltransferase: Ethha_0013.
UMP => Uridine. UMP + H2O <=> Uridine + Orthophosphate (R00963, EC 3.1.3.5). Catalysed by 5'-nucleotidase: Ethha_1079; 5'-nucleotidase / UDP-sugar diphosphatase: Ethha_2299.
Uridine => UMP. ATP + Uridine <=> ADP + UMP (R00964, EC 2.7.1.48). Catalysed by uridine kinase: Ethha_0343.
Uridine => UMP. GTP + Uridine <=> GDP + UMP (R00968, EC 2.7.1.48). Catalysed by uridine kinase: Ethha_0343.
Uridine <=> Uracil. Uridine + Orthophosphate <=> Uracil + alpha-D-Ribose 1-phosphate (R01876, EC 2.4.2.3). Catalysed by uridine phosphorylase: Ethha_2047.
CMP => Cytidine. CMP + H2O <=> Cytidine + Orthophosphate (R00511, EC 3.1.3.5). Catalysed by 5'-nucleotidase: Ethha_1079; 5'-nucleotidase / UDP-sugar diphosphatase: Ethha_2299.
Cytidine => CMP. ATP + Cytidine <=> ADP + CMP (R00513, EC 2.7.1.48). Catalysed by uridine kinase: Ethha_0343.
CMP <=> CDP. ATP + CMP <=> ADP + CDP (R00512, EC 2.7.4.25). Catalysed by CMP/dCMP kinase: Ethha_1460.
Cytidine => CMP. GTP + Cytidine <=> GDP + CMP (R00517, EC 2.7.1.48). Catalysed by uridine kinase: Ethha_0343.
Cytidine => Uridine. Cytidine + H2O <=> Uridine + Ammonia (R01878, EC 3.5.4.5). Catalysed by cytidine deaminase: Ethha_1638.
dUMP => Deoxyuridine. dUMP + H2O <=> Deoxyuridine + Orthophosphate (R02102, EC 3.1.3.5, 3.1.3.89). Catalysed by 5'-nucleotidase: Ethha_1079; 5'-deoxynucleotidase: Ethha_2762; 5'-nucleotidase / UDP-sugar diphosphatase: Ethha_2299.
dCMP => Deoxycytidine. dCMP + H2O <=> Deoxycytidine + Orthophosphate (R01664, EC 3.1.3.5, 3.1.3.89). Catalysed by 5'-nucleotidase: Ethha_1079; 5'-deoxynucleotidase: Ethha_2762; 5'-nucleotidase / UDP-sugar diphosphatase: Ethha_2299.
dCMP <=> dCDP. ATP + dCMP <=> ADP + dCDP (R01665, EC 2.7.4.25). Catalysed by CMP/dCMP kinase: Ethha_1460.
Deoxycytidine => Deoxyuridine. Deoxycytidine + H2O <=> Deoxyuridine + Ammonia (R02485, EC 3.5.4.5). Catalysed by cytidine deaminase: Ethha_1638.
dCTP => dUTP. dCTP + H2O <=> dUTP + Ammonia (R02325, EC 3.5.4.13). Catalysed by dCTP deaminase: Ethha_2775.
dTMP => Thymidine. dTMP + H2O <=> Thymidine + Orthophosphate (R01569, EC 3.1.3.5, 3.1.3.89). Catalysed by 5'-nucleotidase: Ethha_1079; 5'-deoxynucleotidase: Ethha_2762; 5'-nucleotidase / UDP-sugar diphosphatase: Ethha_2299.
dTTP => dTMP. dTTP + H2O <=> dTMP + Diphosphate (R11323, EC 3.6.1.9). Catalysed by nucleoside triphosphate diphosphatase: Ethha_0346.
Adenosine <=> Adenine. Adenosine + Orthophosphate <=> Adenine + alpha-D-Ribose 1-phosphate (R01561, EC 2.4.2.1). Catalysed by purine-nucleoside phosphorylase: Ethha_0345.
Xanthine => Xanthosine 5'-phosphate. Xanthosine 5'-phosphate + Diphosphate <=> Xanthine + 5-Phospho-alpha-D-ribose 1-diphosphate (R02142, EC 2.4.2.22, 2.4.2.8). Catalysed by hypoxanthine phosphoribosyltransferase: Ethha_2281; xanthine phosphoribosyltransferase: Ethha_0830.
Xanthosine 5'-phosphate => Xanthosine. Xanthosine 5'-phosphate + H2O <=> Xanthosine + Orthophosphate (R02719, EC 3.1.3.5). Catalysed by 5'-nucleotidase: Ethha_1079; 5'-nucleotidase / UDP-sugar diphosphatase: Ethha_2299.
Xanthosine <=> Xanthine. Xanthosine + Orthophosphate <=> Xanthine + alpha-D-Ribose 1-phosphate (R02297, EC 2.4.2.1). Catalysed by purine-nucleoside phosphorylase: Ethha_0345.
ATP => AMP. ATP + H2O <=> AMP + Diphosphate (R00087, EC 3.6.1.9). Catalysed by nucleoside triphosphate diphosphatase: Ethha_0346.
ATP => dATP. ATP + Formate <=> dATP + CO2 + H2O (R11634, EC 1.1.98.6). Catalysed by ribonucleoside-triphosphate reductase (formate): Ethha_2496.
GTP => GMP. GTP + H2O <=> GMP + Diphosphate (R00426, EC 3.6.1.9). Catalysed by nucleoside triphosphate diphosphatase: Ethha_0346.
GTP => dGTP. GTP + Formate <=> dGTP + CO2 + H2O (R11633, EC 1.1.98.6). Catalysed by ribonucleoside-triphosphate reductase (formate): Ethha_2496.
UTP => UMP. UTP + H2O <=> UMP + Diphosphate (R00662, EC 3.6.1.9). Catalysed by nucleoside triphosphate diphosphatase: Ethha_0346.
UTP => dUTP. UTP + Formate <=> dUTP + CO2 + H2O (R11635, EC 1.1.98.6). Catalysed by ribonucleoside-triphosphate reductase (formate): Ethha_2496.
CTP => CMP. CTP + H2O <=> CMP + Diphosphate (R00515, EC 3.6.1.9). Catalysed by nucleoside triphosphate diphosphatase: Ethha_0346.
CTP => dCTP. CTP + Formate <=> dCTP + CO2 + H2O (R11636, EC 1.1.98.6). Catalysed by ribonucleoside-triphosphate reductase (formate): Ethha_2496.
XTP => Xanthosine 5'-phosphate. XTP + H2O <=> Xanthosine 5'-phosphate + Diphosphate (R02720, EC 3.6.1.66). Catalysed by XTP/dITP diphosphohydrolase: Ethha_0322.
dIDP <=> dITP. ATP + dIDP <=> ADP + dITP (R03530, EC 2.7.4.6). Catalysed by nucleoside-diphosphate kinase: Ethha_1466.
dITP => 2'-Deoxyinosine 5'-phosphate. dITP + H2O <=> 2'-Deoxyinosine 5'-phosphate + Diphosphate (R03531, EC 3.6.1.66). Catalysed by XTP/dITP diphosphohydrolase: Ethha_0322.
2'-Deoxyinosine 5'-phosphate => Deoxyinosine. 2'-Deoxyinosine 5'-phosphate + H2O <=> Deoxyinosine + Orthophosphate (R12958, EC 3.1.3.5, 3.1.3.89). Catalysed by 5'-nucleotidase: Ethha_1079; 5'-deoxynucleotidase: Ethha_2762; 5'-nucleotidase / UDP-sugar diphosphatase: Ethha_2299.
Deoxyinosine <=> Hypoxanthine. Deoxyinosine + Orthophosphate <=> Hypoxanthine + 2-Deoxy-D-ribose 1-phosphate (R02748, EC 2.4.2.1). Catalysed by purine-nucleoside phosphorylase: Ethha_0345.
IDP <=> ITP. ATP + IDP <=> ADP + ITP (R00722, EC 2.7.4.6). Catalysed by nucleoside-diphosphate kinase: Ethha_1466.
dAMP <=> dADP. ATP + dAMP <=> ADP + dADP (R01547, EC 2.7.4.3). Catalysed by adenylate kinase: Ethha_0388.
dAMP => Deoxyadenosine. dAMP + H2O <=> Deoxyadenosine + Orthophosphate (R02088, EC 3.1.3.5, 3.1.3.89). Catalysed by 5'-nucleotidase: Ethha_1079; 5'-deoxynucleotidase: Ethha_2762; 5'-nucleotidase / UDP-sugar diphosphatase: Ethha_2299.
Deoxyadenosine <=> Adenine. Deoxyadenosine + Orthophosphate <=> Adenine + 2-Deoxy-D-ribose 1-phosphate (R02557, EC 2.4.2.1). Catalysed by purine-nucleoside phosphorylase: Ethha_0345.

The pathway described above: Nucleotide metabolism - Ethanoligenens harbinense
KEGG pathway eha01232
Class: Pathway map

## Modules complete in this genome
Adenine ribonucleotide biosynthesis, IMP => ADP,ATP (M00049)
Guanine ribonucleotide biosynthesis, IMP => GDP,GTP (M00050)
Pyrimidine ribonucleotide biosynthesis, UMP => UDP/UTP,CDP/CTP (M00052)
